Glycerolipid metabolism in Streptococcus pasteurianus (strain ATCC 43144 / JCM 5346 / CDC 1723-81)
Subsystem of Path2Models BMID000000141323, a genome-scale metabolic model of Streptococcus pasteurianus (strain ATCC 43144 / JCM 5346 / CDC 1723-81). It holds 9 reactions and 22 genes.
The model assigns no subsystems; reactions are grouped by the KEGG pathway of their KEGG reaction, so a group may be only a fragment of its pathway. Arrows are two-way because the pipeline did not curate directions.

reaction | equation | compartment | EC | gene rule | PMID
ATP:(R)-glycerate 3-phosphotransferase | H(+) + 3-phospho-D-glycerate + ADP <-> D-glycerate + ATP | intracellular | 2.7.1.31 | SGPB_1359 or MetaCyc_GJYA_1429_MONOMER | -
UDPglucose:1,2-diacylglycerol 3-D-glucosyltransferase | H(+) + UDP + 3-D-Glucosyl-1,2-diacylglycerol <-> UDP-D-glucose(2-) + 1,2-diacyl-sn-glycerol | intracellular | 2.4.1.157 | SGPB_1463 | -
ATP:1,2-diacylglycerol 3-phosphotransferase | H(+) + a 1,2-diacylglycerol-3-phosphate + ADP <-> ATP + 1,2-diacyl-sn-glycerol | intracellular | 2.7.1.107 | SGPB_1503 or MetaCyc_GJYA_3_MONOMER or MetaCyc_GJYA_710_MONOMER or MetaCyc_GJYA_1573_MONOMER | -
1,2-diacyl-sn-glycerol 3-phosphate phosphohydrolase | 1,2-diacyl-sn-glycerol + phosphate <-> a 1,2-diacylglycerol-3-phosphate + H2O | intracellular | 3.1.3.4, 3.1.3.81 | SGPB_1503 or MetaCyc_GJYA_1666_MONOMER | -
acyl-CoA:1-acyl-sn-glycerol-3-phosphate 2-O-acyltransferase | a 1,2-diacylglycerol-3-phosphate + CoA <-> 1-acyl-sn-glycerol 3-phosphate + acyl-CoA | intracellular | 2.3.1.51 | SGPB_0540 or MetaCyc_GJYA_603_MONOMER | -
acyl-CoA:sn-glycerol-3-phosphate 1-O-acyltransferase | CoA + 1-acyl-sn-glycerol 3-phosphate <-> acyl-CoA + sn-glycerol 3-phosphate(2-) | intracellular | 2.3.1.15 | SGPB_0025 or SGPB_0841 or MetaCyc_GJYA_46_MONOMER or MetaCyc_GJYA_904_MONOMER | -
ATP:glycerone phosphotransferase | H(+) + ADP + glycerone phosphate <-> ATP + glycerone | intracellular | 2.7.1.29 | SGPB_0917 or SGPB_0919 or SGPB_0920 or MetaCyc_GJYA_300_MONOMER or MetaCyc_GJYA_984_MONOMER | -
glycerol:NAD+ 2-oxidoreductase | H(+) + NADH(2-) + glycerone <-> NAD(+) + alditol | intracellular | 1.1.1.1, 1.1.1.14, 1.1.1.287, 1.1.1.6, 1.1.99.22 | - | -
Digalactosyl-diacylglycerol galactohydrolase | 3-[alpha-D-galactosyl-(1->6)-beta-D-galactosyl]-1,2-diacyl-sn-glycerol + H2O <-> D-galactopyranose + 1,2-diacyl-3-beta-D-galactosyl-sn-glycerol | intracellular | 3.2.1.22 | SGPB_0154 or SGPB_0178 or SGPB_1494 | -